SELENOAMINO ACID METABOLISM in an organism or community that the file does not name
Subsystem of reduced_model_S8 (LewisLabUCSD/iCHO3K), a genome-scale metabolic model of an organism or community that the file does not name. It holds 4 reactions and 3 genes.

reaction | equation | compartment | EC | gene rule | PMID
GapFill-R03599 | ferrocytochrome c [mitochondrion] + selenocysteine [cytosol] <=> l-alanine [cytosol] + ferricytochrome c [mitochondrion] + selenide [cytosol] | several | - | - | -
GapFill-R03595 | atp c10h12n5o13p3 + h2o + selenide <=> amp c10h12n5o7p + phosphate + selenophosphate | cytosol | - | Sephs2 or Sephs1 | -
Selenophosphate synthase | atp c10h12n5o13p3 + h2o + selenide => amp c10h12n5o7p + 2 H+ + phosphate + selenophosphate | cytosol | 2.7.9.3 | Sephs2 or Sephs1 | -
selenocysteine lyase | pyridoxine 5'-phosphate + selenocysteine => H+ + l-alanine + pyridoxal 5'-phosphate + selenide | cytosol | - | Scly | -